Metabolite Repair in an organism or community that the file does not name
Subsystem of SRR9220391.asm1 (Gibbons-Lab/2021_microbiome_course_data), a genome-scale metabolic model of an organism or community that the file does not name. It holds 8 reactions and 2 genes.
The model file names no subsystems; reactions are grouped by the subsystem or pathway that their identifiers have in BiGG, VMH, KEGG or MetaCyc, so a group may be only a fragment of its pathway.

- H2O + NADH → (R)-NADHX in the cytosol. NADH hydratase, encoded by k141_213_121 (can also be spontaneous).
- Adenosine 5'-(3-{5-[(2S)-5-carbamoyl-2-hydroxy-3,4-dihydropyridin-1-yl]-5-deoxy-?-D-ribofuranosyl} dihydrogen diphosphate) ⇌ (R)-NADHX in the cytosol. NADHX epimerase, encoded by k141_149_31.
- H2O + NADH → Adenosine 5'-(3-{5-[(2S)-5-carbamoyl-2-hydroxy-3,4-dihydropyridin-1-yl]-5-deoxy-?-D-ribofuranosyl} dihydrogen diphosphate) in the cytosol. NADH hydratase, encoded by k141_213_121 (can also be spontaneous).
- ADP + Adenosine 5'-(3-{5-[(2S)-5-carbamoyl-2-hydroxy-3,4-dihydropyridin-1-yl]-5-deoxy-?-D-ribofuranosyl} dihydrogen diphosphate) → AMP + H+ + NADH + Phosphate in the cytosol. NADHX dehydratase, encoded by k141_149_31.
- H2O + NADPH → (R)-NADPHX in the cytosol. NADPH hydratase, encoded by k141_213_121 (can also be spontaneous).
- (R)-NADPHX ⇌ (S)-NADPHX in the cytosol. NADPHX epimerase, encoded by k141_149_31.
- ADP + (S)-NADPHX → AMP + H+ + NADPH + Phosphate in the cytosol. NADPHX dehydratase, encoded by k141_149_31.
- H2O + NADPH → (S)-NADPHX in the cytosol. NADPH hydratase, encoded by k141_213_121 (can also be spontaneous).